One subsystem of pcLactis_Model (pcLactis), a genome-scale metabolic model of Lactococcus cremoris subsp. cremoris MG1363: 1253 reactions and 1139 genes (part 4 of 5).

734. R_M_PYNP1_rvs
   Phosphate + cytd -> csn + r1p  (cytosol)
   Genes: M_PYNP1_rvs_Enzyme_c

735. R_M_CSND
   H2O + H+ + csn -> Ammonium + ura  (cytosol)
   Genes: M_CSND_Enzyme_c

736. R_M_PYNP2r_rvs
   ura + r1p -> Phosphate + uri  (cytosol)
   Genes: M_PYNP2r_rvs_Enzyme_c

737. R_M_UPPRT
   prpp + ura -> Diphosphate + UMP C9H11N2O9P  (cytosol)
   Genes: M_UPPRT_Enzyme_c

738. R_M_URAt_rvs
   ura [cytosol] -> ura [extracellular space]
   Genes: M_URAt_rvs_Enzyme_c

739. R_M_URAt2
   H+ [extracellular space] + ura [extracellular space] -> H+ [cytosol] + ura [cytosol]
   Genes: M_URAt2_Enzyme_c

740. R_M_URAt_fwd
   ura [extracellular space] -> ura [cytosol]
   Genes: M_URAt_fwd_Enzyme_c

741. R_M_r1p_protonation_fwd
   2 H+ + r1p -> r1p_protonated  (cytosol)
   Genes: M_r1p_protonation_fwd_Enzyme_c

742. R_M_PYNP4_rvs
   r1p_protonated + Pyrimidine -> Phosphate + Pyrimidine nucleoside  (cytosol)
   Genes: M_PYNP4_rvs_Enzyme_c

743. R_M_PYNP4_fwd
   Phosphate + Pyrimidine nucleoside -> r1p_protonated + Pyrimidine  (cytosol)
   Genes: M_PYNP4_fwd_Enzyme_c

744. R_M_r1p_protonation_rvs
   r1p_protonated -> 2 H+ + r1p  (cytosol)
   Genes: M_r1p_protonation_rvs_Enzyme_c

745. R_M_XANt_rvs
   xan [cytosol] -> xan [extracellular space]
   Genes: M_XANt_rvs_Enzyme_c

746. R_M_XANt2
   H+ [extracellular space] + xan [extracellular space] -> H+ [cytosol] + xan [cytosol]
   Genes: M_XANt2_Enzyme_c

747. R_M_XPPT
   prpp + xan -> Diphosphate + xmp  (cytosol)
   Genes: M_XPPT_Enzyme_c

748. R_M_XANt_fwd
   xan [extracellular space] -> xan [cytosol]
   Genes: M_XANt_fwd_Enzyme_c

749. R_M_NDPK4_fwd
   ATP C10H12N5O13P3 + DTDP C10H13N2O11P2 -> ADP C10H12N5O10P2 + DTTP C10H13N2O14P3  (cytosol)
   Genes: M_NDPK4_fwd_Enzyme_c

750. R_M_NDPK4_rvs
   ADP C10H12N5O10P2 + DTTP C10H13N2O14P3 -> ATP C10H12N5O13P3 + DTDP C10H13N2O11P2  (cytosol)
   Genes: M_NDPK4_rvs_Enzyme_c

751. R_M_FOLt_rvs
   H+ [cytosol] + fol [cytosol] -> H+ [extracellular space] + fol [extracellular space]
   Genes: M_FOLt_rvs_Enzyme_c

752. R_M_FOLt_fwd
   H+ [extracellular space] + fol [extracellular space] -> H+ [cytosol] + fol [cytosol]
   Genes: M_FOLt_fwd_Enzyme_c

753. R_M_PTALEU
   Phosphate + Isovaleryl-CoA -> CoA + iv_p  (cytosol)
   Genes: M_PTALEU_Enzyme_c

754. R_M_ACKLEU_1
   ADP C10H12N5O10P2 + iv_p -> ATP C10H12N5O13P3 + 3mb  (cytosol)
   Genes: M_ACKLEU_1_Enzyme_c

755. R_M_3MBAt6_fwd
   H+ [cytosol] + 3mb [cytosol] -> H+ [extracellular space] + 3mb [extracellular space]
   Genes: M_3MBAt6_fwd_Enzyme_c

756. R_M_3MBAt6_rvs
   H+ [extracellular space] + 3mb [extracellular space] -> H+ [cytosol] + 3mb [cytosol]
   Genes: M_3MBAt6_rvs_Enzyme_c

757. R_M_ACKLEU_2
   ADP C10H12N5O10P2 + iv_p -> ATP C10H12N5O13P3 + 3mb  (cytosol)
   Genes: M_ACKLEU_2_Enzyme_c

758. R_M_PSP_L
   H2O + O-Phospho-L-serine -> Phosphate + L-Serine  (cytosol)
   Genes: M_PSP_L_Enzyme_c

759. R_M_2hxict6
   H+ [cytosol] + L 2 hydroxyisocaproate [cytosol] -> H+ [extracellular space] + L 2 hydroxyisocaproate [extracellular space]
   Genes: M_2hxict6_Enzyme_c

760. R_M_2H3MPt
   H+ [cytosol] + 2 hydroxy 3 methyl pentanoate [cytosol] -> H+ [extracellular space] + 2 hydroxy 3 methyl pentanoate [extracellular space]
   Genes: M_2H3MPt_Enzyme_c

761. R_M_GLUabc_1
   ATP C10H12N5O13P3 [cytosol] + H2O [cytosol] + L-Glutamate [extracellular space] -> H+ [cytosol] + Phosphate [cytosol] + L-Glutamate [cytosol] + ADP C10H12N5O10P2 [cytosol]
   Genes: M_GLUabc_1_Enzyme_c

762. R_M_GLUabc_2
   ATP C10H12N5O13P3 [cytosol] + H2O [cytosol] + L-Glutamate [extracellular space] -> H+ [cytosol] + Phosphate [cytosol] + L-Glutamate [cytosol] + ADP C10H12N5O10P2 [cytosol]
   Genes: M_GLUabc_2_Enzyme_c

763. R_M_CBPS
   2 ATP C10H12N5O13P3 + H2O + hco3 + L-Glutamine -> 2 H+ + Phosphate + L-Glutamate + 2 ADP C10H12N5O10P2 + cbp  (cytosol)
   Genes: M_CBPS_Enzyme_c

764. R_M_GLUPRT
   H2O + L-Glutamine + prpp -> Diphosphate + L-Glutamate + pram  (cytosol)
   Genes: M_GLUPRT_Enzyme_c

765. R_M_PRFGS_1
   ATP C10H12N5O13P3 + H2O + L-Glutamine + fgam -> 2 H+ + Phosphate + L-Glutamate + ADP C10H12N5O10P2 + 2-(Formamido)-N1-(5-phospho-D-ribosyl)acetamidine  (cytosol)
   Genes: M_PRFGS_1_Enzyme_c

766. R_M_PRAIS_1
   ATP C10H12N5O13P3 + 2-(Formamido)-N1-(5-phospho-D-ribosyl)acetamidine -> H+ + Phosphate + ADP C10H12N5O10P2 + air  (cytosol)
   Genes: M_PRAIS_1_Enzyme_c

767. R_M_AHMMPS_1_1
   H2O + air -> Phosphate + Glycolaldehyde + 0.5 O2 + 4-Amino-5-hydroxymethyl-2-methylpyrimidine  (cytosol)
   Genes: M_AHMMPS_1_1_Enzyme_c

768. R_M_HMPK1_1
   ATP C10H12N5O13P3 + 4-Amino-5-hydroxymethyl-2-methylpyrimidine -> H+ + 4-Amino-2-methyl-5-phosphomethylpyrimidine + ADP C10H12N5O10P2  (cytosol)
   Genes: M_HMPK1_1_Enzyme_c

769. R_M_PMPK_1
   ATP C10H12N5O13P3 + 4-Amino-2-methyl-5-phosphomethylpyrimidine -> 2-Methyl-4-amino-5-hydroxymethylpyrimidine diphosphate + ADP C10H12N5O10P2  (cytosol)
   Genes: M_PMPK_1_Enzyme_c

770. R_M_2MAHMP
   H2O + 2-Methyl-4-amino-5-hydroxymethylpyrimidine diphosphate -> H+ + Phosphate + 4-Amino-2-methyl-5-phosphomethylpyrimidine  (cytosol)
   Genes: M_2MAHMP_Enzyme_c

771. R_M_PMPK_2
   ATP C10H12N5O13P3 + 4-Amino-2-methyl-5-phosphomethylpyrimidine -> 2-Methyl-4-amino-5-hydroxymethylpyrimidine diphosphate + ADP C10H12N5O10P2  (cytosol)
   Genes: M_PMPK_2_Enzyme_c

772. R_M_TMPPP
   H+ + 2-Methyl-4-amino-5-hydroxymethylpyrimidine diphosphate + 4-Methyl-5-(2-phosphoethyl)-thiazole -> Diphosphate + Thiamin monophosphate  (cytosol)
   Genes: M_TMPPP_Enzyme_c

773. R_M_TMPK_fwd
   ATP C10H12N5O13P3 + Thiamin monophosphate -> ADP C10H12N5O10P2 + Thiamine diphosphate  (cytosol)
   Genes: M_TMPK_fwd_Enzyme_c

774. R_M_TMPK_rvs
   ADP C10H12N5O10P2 + Thiamine diphosphate -> ATP C10H12N5O13P3 + Thiamin monophosphate  (cytosol)
   Genes: M_TMPK_rvs_Enzyme_c

775. R_M_HMPK1_2
   ATP C10H12N5O13P3 + 4-Amino-5-hydroxymethyl-2-methylpyrimidine -> H+ + 4-Amino-2-methyl-5-phosphomethylpyrimidine + ADP C10H12N5O10P2  (cytosol)
   Genes: M_HMPK1_2_Enzyme_c

776. R_M_GCALDt_rvs
   Glycolaldehyde [cytosol] -> Glycolaldehyde [extracellular space]
   Genes: M_GCALDt_rvs_Enzyme_c

777. R_M_GCALDt_fwd
   Glycolaldehyde [extracellular space] -> Glycolaldehyde [cytosol]
   Genes: M_GCALDt_fwd_Enzyme_c

778. R_M_AHMMPS_1_2
   H2O + air -> Phosphate + Glycolaldehyde + 0.5 O2 + 4-Amino-5-hydroxymethyl-2-methylpyrimidine  (cytosol)
   Genes: M_AHMMPS_1_2_Enzyme_c

779. R_M_AIRCr
   CO2 + air -> H+ + 5-amino-1-(5-phospho-D-ribosyl)imidazole-4-carboxylate  (cytosol)
   Genes: M_AIRCr_Enzyme_c

780. R_M_ALAR_fwd
   L-Alanine -> D-Alanine  (cytosol)
   Genes: M_ALAR_fwd_Enzyme_c

781. R_M_ALAALAr_fwd
   ATP C10H12N5O13P3 + 2 D-Alanine -> H+ + Phosphate + ADP C10H12N5O10P2 + D-Alanyl-D-alanine  (cytosol)
   Genes: M_ALAALAr_fwd_Enzyme_c

782. R_M_ALAALAr_rvs
   H+ + Phosphate + ADP C10H12N5O10P2 + D-Alanyl-D-alanine -> ATP C10H12N5O13P3 + 2 D-Alanine  (cytosol)
   Genes: M_ALAALAr_rvs_Enzyme_c

783. R_M_ALAR_rvs
   D-Alanine -> L-Alanine  (cytosol)
   Genes: M_ALAR_rvs_Enzyme_c

784. R_M_ALAt2r_1_rvs
   L-Alanine [cytosol] + H+ [cytosol] -> H+ [extracellular space] + L-Alanine [extracellular space]
   Genes: M_ALAt2r_1_rvs_Enzyme_c

785. R_M_ALAt2r_1_fwd
   H+ [extracellular space] + L-Alanine [extracellular space] -> L-Alanine [cytosol] + H+ [cytosol]
   Genes: M_ALAt2r_1_fwd_Enzyme_c

786. R_M_ALAt2r_2_rvs
   L-Alanine [cytosol] + H+ [cytosol] -> H+ [extracellular space] + L-Alanine [extracellular space]
   Genes: M_ALAt2r_2_rvs_Enzyme_c

787. R_M_ALAt2r_2_fwd
   H+ [extracellular space] + L-Alanine [extracellular space] -> L-Alanine [cytosol] + H+ [cytosol]
   Genes: M_ALAt2r_2_fwd_Enzyme_c

788. R_M_DALAt2r_1_rvs
   H+ [cytosol] + D-Alanine [cytosol] -> H+ [extracellular space] + D-Alanine [extracellular space]
   Genes: M_DALAt2r_1_rvs_Enzyme_c

789. R_M_DALAt2r_1_fwd
   H+ [extracellular space] + D-Alanine [extracellular space] -> H+ [cytosol] + D-Alanine [cytosol]
   Genes: M_DALAt2r_1_fwd_Enzyme_c

790. R_M_DALAt2r_2_rvs
   H+ [cytosol] + D-Alanine [cytosol] -> H+ [extracellular space] + D-Alanine [extracellular space]
   Genes: M_DALAt2r_2_rvs_Enzyme_c

791. R_M_DALAt2r_2_fwd
   H+ [extracellular space] + D-Alanine [extracellular space] -> H+ [cytosol] + D-Alanine [cytosol]
   Genes: M_DALAt2r_2_fwd_Enzyme_c

792. R_M_DALTAL_LLA
   6 ATP C10H12N5O13P3 + 6 D-Alanine + 0.01 Lipoteichoic acid n16 Lactis specific -> 6 Phosphate + 6 ADP C10H12N5O10P2 + 0.01 Lipoteichoic acid n16 with 038 ala substitutions  (cytosol)
   Genes: M_DALTAL_LLA_Enzyme_c

793. R_M_ADPDS
   H2O + H+ + N6-Acetyl-LL-2,6-diaminoheptanedioate -> ac + LL-2,6-Diaminoheptanedioate  (cytosol)
   Genes: M_ADPDS_Enzyme_c

794. R_M_DAPE_fwd
   LL-2,6-Diaminoheptanedioate -> Meso-2,6-Diaminoheptanedioate  (cytosol)
   Genes: M_DAPE_fwd_Enzyme_c

795. R_M_DAPDC
   H+ + Meso-2,6-Diaminoheptanedioate -> L-Lysine + CO2  (cytosol)
   Genes: M_DAPDC_Enzyme_c

796. R_M_LYSt2r_1_rvs
   H+ [cytosol] + L-Lysine [cytosol] -> H+ [extracellular space] + L-Lysine [extracellular space]
   Genes: M_LYSt2r_1_rvs_Enzyme_c

797. R_M_LYSt2r_1_fwd
   H+ [extracellular space] + L-Lysine [extracellular space] -> H+ [cytosol] + L-Lysine [cytosol]
   Genes: M_LYSt2r_1_fwd_Enzyme_c

798. R_M_LYSt2r_2_rvs
   H+ [cytosol] + L-Lysine [cytosol] -> H+ [extracellular space] + L-Lysine [extracellular space]
   Genes: M_LYSt2r_2_rvs_Enzyme_c

799. R_M_LYSt2r_2_fwd
   H+ [extracellular space] + L-Lysine [extracellular space] -> H+ [cytosol] + L-Lysine [cytosol]
   Genes: M_LYSt2r_2_fwd_Enzyme_c

800. R_M_DAPE_rvs
   Meso-2,6-Diaminoheptanedioate -> LL-2,6-Diaminoheptanedioate  (cytosol)
   Genes: M_DAPE_rvs_Enzyme_c

801. R_M_HISTP
   H2O + hisp -> Phosphate + L-Histidinol  (cytosol)
   Genes: M_HISTP_Enzyme_c

802. R_M_HISTD
   H2O + 2 NAD+ + L-Histidinol -> 3 H+ + L-Histidine + 2 NADH  (cytosol)
   Genes: M_HISTD_Enzyme_c

803. R_M_PRMICI_rvs
   prlp -> prfp  (cytosol)
   Genes: M_PRMICI_rvs_Enzyme_c

804. R_M_NAPRT
   H+ + prpp + nac -> Diphosphate + Nicotinate D-ribonucleotide  (cytosol)
   Genes: M_NAPRT_Enzyme_c

805. R_M_NNATr_1
   ATP C10H12N5O13P3 + H+ + Nicotinate D-ribonucleotide -> Diphosphate + dnad  (cytosol)
   Genes: M_NNATr_1_Enzyme_c

806. R_M_NADS1
   ATP C10H12N5O13P3 + Ammonium + dnad -> AMP C10H12N5O7P + Diphosphate + H+ + NAD+  (cytosol)
   Genes: M_NADS1_Enzyme_c

807. R_M_NNATr_2
   ATP C10H12N5O13P3 + H+ + Nicotinate D-ribonucleotide -> Diphosphate + dnad  (cytosol)
   Genes: M_NNATr_2_Enzyme_c

808. R_M_PRPPS_1_rvs
   AMP C10H12N5O7P + H+ + prpp -> ATP C10H12N5O13P3 + r5p  (cytosol)
   Genes: M_PRPPS_1_rvs_Enzyme_c

809. R_M_RPI_1_fwd
   r5p -> D-Ribulose 5-phosphate  (cytosol)
   Genes: M_RPI_1_fwd_Enzyme_c

810. R_M_DB4PS
   D-Ribulose 5-phosphate -> H+ + db4p + for  (cytosol)
   Genes: M_DB4PS_Enzyme_c

811. R_M_RBFSa
   db4p + 4-(1-D-Ribitylamino)-5-aminouracil -> 2 H2O + Phosphate + dmlz  (cytosol)
   Genes: M_RBFSa_Enzyme_c

812. R_M_RBFSb
   2 dmlz -> Riboflavin C17H20N4O6 + 4-(1-D-Ribitylamino)-5-aminouracil  (cytosol)
   Genes: M_RBFSb_Enzyme_c

813. R_M_FLVR
   H+ + NADPH + Riboflavin C17H20N4O6 -> NADP+ + Reduced riboflavin  (cytosol)
   Genes: M_FLVR_Enzyme_c

814. R_M_RBFK
   ATP C10H12N5O13P3 + Riboflavin C17H20N4O6 -> H+ + ADP C10H12N5O10P2 + FMN C17H19N4O9P  (cytosol)
   Genes: M_RBFK_Enzyme_c

815. R_M_FMNAT
   ATP C10H12N5O13P3 + H+ + FMN C17H19N4O9P -> Diphosphate + FAD  (cytosol)
   Genes: M_FMNAT_Enzyme_c

816. R_M_RPE_1_fwd
   D-Ribulose 5-phosphate -> D-Xylulose 5-phosphate  (cytosol)
   Genes: M_RPE_1_fwd_Enzyme_c

817. R_M_RPE_1_rvs
   D-Xylulose 5-phosphate -> D-Ribulose 5-phosphate  (cytosol)
   Genes: M_RPE_1_rvs_Enzyme_c

818. R_M_RPE_2_fwd
   D-Ribulose 5-phosphate -> D-Xylulose 5-phosphate  (cytosol)
   Genes: M_RPE_2_fwd_Enzyme_c

819. R_M_RPE_2_rvs
   D-Xylulose 5-phosphate -> D-Ribulose 5-phosphate  (cytosol)
   Genes: M_RPE_2_rvs_Enzyme_c

820. R_M_RPI_1_rvs
   D-Ribulose 5-phosphate -> r5p  (cytosol)
   Genes: M_RPI_1_rvs_Enzyme_c

821. R_M_RPI_2_fwd
   r5p -> D-Ribulose 5-phosphate  (cytosol)
   Genes: M_RPI_2_fwd_Enzyme_c

822. R_M_RPI_2_rvs
   D-Ribulose 5-phosphate -> r5p  (cytosol)
   Genes: M_RPI_2_rvs_Enzyme_c

823. R_M_TKT1_fwd
   r5p + D-Xylulose 5-phosphate -> g3p + s7p  (cytosol)
   Genes: M_TKT1_fwd_Enzyme_c

824. R_M_TPI_rvs
   g3p -> dhap  (cytosol)
   Genes: M_TPI_rvs_Enzyme_c

825. R_M_S7PI_fwd
   s7p -> D-Glycero-D-manno-heptose 7-phosphate  (cytosol)
   Genes: M_S7PI_fwd_Enzyme_c

826. R_M_S7PI_rvs
   D-Glycero-D-manno-heptose 7-phosphate -> s7p  (cytosol)
   Genes: M_S7PI_rvs_Enzyme_c

827. R_M_TKT2_fwd
   e4p + D-Xylulose 5-phosphate -> g3p + f6p  (cytosol)
   Genes: M_TKT2_fwd_Enzyme_c

828. R_M_PRPPS_2_rvs
   AMP C10H12N5O7P + H+ + prpp -> ATP C10H12N5O13P3 + r5p  (cytosol)
   Genes: M_PRPPS_2_rvs_Enzyme_c

829. R_M_ICHORS_rvs
   Isochorismate -> chor  (cytosol)
   Genes: M_ICHORS_rvs_Enzyme_c

830. R_M_CHORM
   chor -> pphn  (cytosol)
   Genes: M_CHORM_Enzyme_c

831. R_M_PPND
   NAD+ + pphn -> NADH + CO2 + 3-(4-Hydroxyphenyl)pyruvate  (cytosol)
   Genes: M_PPND_Enzyme_c

832. R_M_PPNDH
   H+ + pphn -> H2O + CO2 + Phenylpyruvate  (cytosol)
   Genes: M_PPNDH_Enzyme_c

833. R_M_ICHORS_fwd
   chor -> Isochorismate  (cytosol)
   Genes: M_ICHORS_fwd_Enzyme_c

834. R_M_SUCBZS
   2-Succinyl-6-hydroxy-2,4-cyclohexadiene-1-carboxylate -> H2O + O-Succinylbenzoate  (cytosol)
   Genes: M_SUCBZS_Enzyme_c

835. R_M_SUCBZL
   ATP C10H12N5O13P3 + CoA + O-Succinylbenzoate -> AMP C10H12N5O7P + Diphosphate + O-Succinylbenzoyl-CoA  (cytosol)
   Genes: M_SUCBZL_Enzyme_c

836. R_M_NPHS
   O-Succinylbenzoyl-CoA -> CoA + dhna  (cytosol)
   Genes: M_NPHS_Enzyme_c

837. R_M_DHNAOT
   NAD+ + All-trans-Octaprenyl diphosphate + dhna -> Diphosphate + NADH + CO2 + 2-Demethylmenaquinone 8  (cytosol)
   Genes: M_DHNAOT_Enzyme_c

838. R_M_MTHFR3_rvs
   NADP+ + 5-Methyltetrahydrofolate -> 2 H+ + NADPH + 5,10-Methylenetetrahydrofolate  (cytosol)
   Genes: M_MTHFR3_rvs_Enzyme_c

839. R_M_ETOHt_rvs
   etoh [cytosol] -> etoh [extracellular space]
   Genes: M_ETOHt_rvs_Enzyme_c

840. R_M_ETOHt_fwd
   etoh [extracellular space] -> etoh [cytosol]
   Genes: M_ETOHt_fwd_Enzyme_c

841. R_M_PPM2_rvs
   2-Deoxy-D-ribose 5-phosphate -> 2-Deoxy-D-ribose 1-phosphate  (cytosol)
   Genes: M_PPM2_rvs_Enzyme_c

842. R_M_DADNK_1
   ATP C10H12N5O13P3 + Deoxyadenosine -> H+ + ADP C10H12N5O10P2 + DAMP C10H12N5O6P  (cytosol)
   Genes: M_DADNK_1_Enzyme_c

843. R_M_DADNK_2
   ATP C10H12N5O13P3 + Deoxyadenosine -> H+ + ADP C10H12N5O10P2 + DAMP C10H12N5O6P  (cytosol)
   Genes: M_DADNK_2_Enzyme_c

844. R_M_PUNP2_fwd
   Phosphate + Deoxyadenosine -> ade + 2-Deoxy-D-ribose 1-phosphate  (cytosol)
   Genes: M_PUNP2_fwd_Enzyme_c

845. R_M_ORPT_fwd
   Diphosphate + Orotidine 5'-phosphate -> prpp + orot  (cytosol)
   Genes: M_ORPT_fwd_Enzyme_c

846. R_M_PSCVT_rvs
   Phosphate + 5-O-(1-Carboxyvinyl)-3-phosphoshikimate -> pep + Shikimate 5-phosphate  (cytosol)
   Genes: M_PSCVT_rvs_Enzyme_c

847. R_M_PRAIi_rvs
   1-(2-Carboxyphenylamino)-1-deoxy-D-ribulose 5-phosphate -> pran  (cytosol)
   Genes: M_PRAIi_rvs_Enzyme_c

848. R_M_CYTB_B2
   2 H+ [cytosol] + 0.5 O2 [cytosol] + mql7 [cytosol] -> H2O [cytosol] + 2 H+ [extracellular space] + mqn7 [cytosol]
   Genes: M_CYTB_B2_Enzyme_c

849. R_M_NADH4_1
   H+ + NADH + mqn7 -> NAD+ + mql7  (cytosol)
   Genes: M_NADH4_1_Enzyme_c

850. R_M_NADH4_2
   H+ + NADH + mqn7 -> NAD+ + mql7  (cytosol)
   Genes: M_NADH4_2_Enzyme_c

851. R_M_GLYK_2
   ATP C10H12N5O13P3 + glyc -> H+ + ADP C10H12N5O10P2 + Glycerol 3-phosphate  (cytosol)
   Genes: M_GLYK_2_Enzyme_c

852. R_M_CRPT_25
   Undecaprenyl diphospho N acetylglucosamine N acetylmannosamine glycerolphosphate + 25 CDPribitol -> 25 H+ + 25 CMP C9H12N3O8P + Undecaprenyl teichoic acid with ribitol  (cytosol)
   Genes: M_CRPT_25_Enzyme_c

853. R_M_DHAt_rvs
   dha [cytosol] -> dha [extracellular space]
   Genes: M_DHAt_rvs_Enzyme_c

854. R_M_DHAt_fwd
   dha [extracellular space] -> dha [cytosol]
   Genes: M_DHAt_fwd_Enzyme_c

855. R_M_PGL
   H2O + 6pgl -> H+ + 6pgc  (cytosol)
   Genes: M_PGL_Enzyme_c

856. R_M_GND_1
   NADP+ + 6pgc -> CO2 + NADPH + D-Ribulose 5-phosphate  (cytosol)
   Genes: M_GND_1_Enzyme_c

857. R_M_GND_2
   NADP+ + 6pgc -> CO2 + NADPH + D-Ribulose 5-phosphate  (cytosol)
   Genes: M_GND_2_Enzyme_c

858. R_M_AB6PGH_2
   H2O + Arbutin 6-phosphate -> g6p + hqn  (cytosol)
   Genes: M_AB6PGH_2_Enzyme_c

859. R_M_ACM6PH
   H2O + N-acetylmuramate 6-phosphate -> N-Acetyl-D-glucosamine 6-phosphate + D-Lactate  (cytosol)
   Genes: M_ACM6PH_Enzyme_c

860. R_M_ADK1_fwd
   ATP C10H12N5O13P3 + AMP C10H12N5O7P -> 2 ADP C10H12N5O10P2  (cytosol)
   Genes: M_ADK1_fwd_Enzyme_c

861. R_M_ADK1_rvs
   2 ADP C10H12N5O10P2 -> ATP C10H12N5O13P3 + AMP C10H12N5O7P  (cytosol)
   Genes: M_ADK1_rvs_Enzyme_c

862. R_M_ADK2_rvs
   Diphosphate + ADP C10H12N5O10P2 -> AMP C10H12N5O7P + pppi  (cytosol)
   Genes: M_ADK2_rvs_Enzyme_c

863. R_M_ADK2_fwd
   AMP C10H12N5O7P + pppi -> Diphosphate + ADP C10H12N5O10P2  (cytosol)
   Genes: M_ADK2_fwd_Enzyme_c

864. R_M_AEPabc_1
   ATP C10H12N5O13P3 [cytosol] + H2O [cytosol] + 2ameph [extracellular space] -> H+ [cytosol] + Phosphate [cytosol] + ADP C10H12N5O10P2 [cytosol] + 2ameph [cytosol]
   Genes: M_AEPabc_1_Enzyme_c

865. R_M_AEPabc_2
   ATP C10H12N5O13P3 [cytosol] + H2O [cytosol] + 2ameph [extracellular space] -> H+ [cytosol] + Phosphate [cytosol] + ADP C10H12N5O10P2 [cytosol] + 2ameph [cytosol]
   Genes: M_AEPabc_2_Enzyme_c

866. R_M_AGM3PH
   H2O + N-Acetyl-D-glucosamine(anhydrous)N-Acetylmuramyl-tripeptide -> 1,6-anhydrous-N-Acetylmuramyl-tripeptide + N-Acetyl-D-glucosamine  (cytosol)
   Genes: M_AGM3PH_Enzyme_c

867. R_M_AGM4PH
   H2O + N-Acetyl-D-glucosamine(anhydrous)N-Acetylmuramyl-tetrapeptide -> N-Acetyl-D-glucosamine + 1,6-anhydrous-N-Acetylmuramyl-tetrapeptide  (cytosol)
   Genes: M_AGM4PH_Enzyme_c

868. R_M_AGMH
   H2O + N-Acetyl-D-glucosamine(anhydrous)N-Acetylmuramic acid -> N-Acetyl-D-glucosamine + anhm  (cytosol)
   Genes: M_AGMH_Enzyme_c

869. R_M_ARSNAt1
   arsna [cytosol] -> arsna [extracellular space]
   Genes: M_ARSNAt1_Enzyme_c

870. R_M_ARSNAtATPase
   ATP C10H12N5O13P3 [cytosol] + H2O [cytosol] + arsna [cytosol] -> Phosphate [cytosol] + H+ [extracellular space] + ADP C10H12N5O10P2 [cytosol] + arsna [extracellular space]
   Genes: M_ARSNAtATPase_Enzyme_c

871. R_M_ARSt1
   arsni2 [cytosol] -> arsni2 [extracellular space]
   Genes: M_ARSt1_Enzyme_c

872. R_M_ARStATPase
   ATP C10H12N5O13P3 [cytosol] + H2O [cytosol] + arsni2 [cytosol] -> Phosphate [cytosol] + H+ [extracellular space] + ADP C10H12N5O10P2 [cytosol] + arsni2 [extracellular space]
   Genes: M_ARStATPase_Enzyme_c

873. R_M_ASNt2r
   H+ [extracellular space] + L-Asparagine [extracellular space] -> H+ [cytosol] + L-Asparagine [cytosol]
   Genes: M_ASNt2r_Enzyme_c

874. R_M_ATPM
   ATP C10H12N5O13P3 + H2O -> H+ + Phosphate + ADP C10H12N5O10P2  (cytosol)

875. R_M_ATPS3r_fwd
   Phosphate [cytosol] + 3 H+ [extracellular space] + ADP C10H12N5O10P2 [cytosol] -> ATP C10H12N5O13P3 [cytosol] + H2O [cytosol] + 2 H+ [cytosol]
   Genes: M_ATPS3r_fwd_Enzyme_c

876. R_M_ATPS3r_rvs
   ATP C10H12N5O13P3 [cytosol] + H2O [cytosol] + 2 H+ [cytosol] -> Phosphate [cytosol] + 3 H+ [extracellular space] + ADP C10H12N5O10P2 [cytosol]
   Genes: M_ATPS3r_rvs_Enzyme_c

877. R_M_ATPS_1
   ATP C10H12N5O13P3 [cytosol] + H2O [cytosol] -> Phosphate [cytosol] + H+ [extracellular space] + ADP C10H12N5O10P2 [cytosol]
   Genes: M_ATPS_1_Enzyme_c

878. R_M_ATPS_2
   ATP C10H12N5O13P3 [cytosol] + H2O [cytosol] -> Phosphate [cytosol] + H+ [extracellular space] + ADP C10H12N5O10P2 [cytosol]
   Genes: M_ATPS_2_Enzyme_c

879. R_M_BTNabc_1
   ATP C10H12N5O13P3 [cytosol] + H2O [cytosol] + btn [extracellular space] -> H+ [cytosol] + Phosphate [cytosol] + ADP C10H12N5O10P2 [cytosol] + btn [cytosol]
   Genes: M_BTNabc_1_Enzyme_c

880. R_M_BTNabc_2
   ATP C10H12N5O13P3 [cytosol] + H2O [cytosol] + btn [extracellular space] -> H+ [cytosol] + Phosphate [cytosol] + ADP C10H12N5O10P2 [cytosol] + btn [cytosol]
   Genes: M_BTNabc_2_Enzyme_c

881. R_M_BTNt2i
   H+ [extracellular space] + btn [extracellular space] -> H+ [cytosol] + btn [cytosol]
   Genes: M_BTNt2i_Enzyme_c

882. R_M_CBMKr_1_fwd
   ATP C10H12N5O13P3 + CO2 + Ammonium -> 2 H+ + ADP C10H12N5O10P2 + cbp  (cytosol)
   Genes: M_CBMKr_1_fwd_Enzyme_c

883. R_M_CBMKr_2_fwd
   ATP C10H12N5O13P3 + CO2 + Ammonium -> 2 H+ + ADP C10H12N5O10P2 + cbp  (cytosol)
   Genes: M_CBMKr_2_fwd_Enzyme_c

884. R_M_CHITN1
   H2O + Chitin monomer C8H13NO5 -> N-Acetyl-D-glucosamine  (cytosol)
   Genes: M_CHITN1_Enzyme_c

885. R_M_CHLabc
   ATP C10H12N5O13P3 [cytosol] + H2O [cytosol] + chol [extracellular space] -> H+ [cytosol] + Phosphate [cytosol] + ADP C10H12N5O10P2 [cytosol] + chol [cytosol]
   Genes: M_CHLabc_Enzyme_c

886. R_M_CLt3r_2_1
   H+ [cytosol] + 2 cl [extracellular space] -> H+ [extracellular space] + 2 cl [cytosol]
   Genes: M_CLt3r_2_1_Enzyme_c

887. R_M_CLt3r_2_2
   H+ [cytosol] + 2 cl [extracellular space] -> H+ [extracellular space] + 2 cl [cytosol]
   Genes: M_CLt3r_2_2_Enzyme_c

888. R_M_CMLDC_1
   4cml -> H+ + CO2 + 5-Oxo-4,5-dihydrofuran-2-acetate  (cytosol)
   Genes: M_CMLDC_1_Enzyme_c

889. R_M_CMLDC_2
   4cml -> H+ + CO2 + 5-Oxo-4,5-dihydrofuran-2-acetate  (cytosol)
   Genes: M_CMLDC_2_Enzyme_c

890. R_M_CO2t_fwd
   CO2 [extracellular space] -> CO2 [cytosol]
   Genes: M_CO2t_fwd_Enzyme_c

891. R_M_CO2t_rvs
   CO2 [cytosol] -> CO2 [extracellular space]
   Genes: M_CO2t_rvs_Enzyme_c

892. R_M_CPPPGO
   2 H+ + O2 + Coproporphyrinogen III -> 2 H2O + 2 CO2 + Protoporphyrinogen IX  (cytosol)
   Genes: M_CPPPGO_Enzyme_c

893. R_M_CU1abcpp
   ATP C10H12N5O13P3 [cytosol] + H2O [cytosol] + Cu+ [cytosol] -> H+ [cytosol] + Phosphate [cytosol] + ADP C10H12N5O10P2 [cytosol] + Cu+ [extracellular space]
   Genes: M_CU1abcpp_Enzyme_c

894. R_M_CYSt2r
   H+ [extracellular space] + L-Cysteine [extracellular space] -> H+ [cytosol] + L-Cysteine [cytosol]
   Genes: M_CYSt2r_Enzyme_c

895. R_M_Cut1
   ATP C10H12N5O13P3 [cytosol] + H2O [cytosol] + cu2 [cytosol] -> H+ [cytosol] + Phosphate [cytosol] + ADP C10H12N5O10P2 [cytosol] + cu2 [extracellular space]
   Genes: M_Cut1_Enzyme_c

896. R_M_DADNC
   2 ATP C10H12N5O13P3 -> 2 Diphosphate + cdiamp  (cytosol)
   Genes: M_DADNC_Enzyme_c

897. R_M_DHPR
   H+ + NADH + 6,7-Dihydrobiopterin -> NAD+ + Tetrahydrobiopterin  (cytosol)
   Genes: M_DHPR_Enzyme_c

898. R_M_DIPEPabc10_1
   ATP C10H12N5O13P3 [cytosol] + H2O [cytosol] + Gly glu L C7H11N2O5 [extracellular space] -> H+ [cytosol] + Phosphate [cytosol] + ADP C10H12N5O10P2 [cytosol] + Gly glu L C7H11N2O5 [cytosol]
   Genes: M_DIPEPabc10_1_Enzyme_c

899. R_M_DIPEPabc10_2
   ATP C10H12N5O13P3 [cytosol] + H2O [cytosol] + Gly glu L C7H11N2O5 [extracellular space] -> H+ [cytosol] + Phosphate [cytosol] + ADP C10H12N5O10P2 [cytosol] + Gly glu L C7H11N2O5 [cytosol]
   Genes: M_DIPEPabc10_2_Enzyme_c

900. R_M_DIPEPabc10_3
   ATP C10H12N5O13P3 [cytosol] + H2O [cytosol] + Gly glu L C7H11N2O5 [extracellular space] -> H+ [cytosol] + Phosphate [cytosol] + ADP C10H12N5O10P2 [cytosol] + Gly glu L C7H11N2O5 [cytosol]
   Genes: M_DIPEPabc10_3_Enzyme_c

901. R_M_DIPEPabc10_4
   ATP C10H12N5O13P3 [cytosol] + H2O [cytosol] + Gly glu L C7H11N2O5 [extracellular space] -> H+ [cytosol] + Phosphate [cytosol] + ADP C10H12N5O10P2 [cytosol] + Gly glu L C7H11N2O5 [cytosol]
   Genes: M_DIPEPabc10_4_Enzyme_c

902. R_M_DIPEPabc11_1
   ATP C10H12N5O13P3 [cytosol] + H2O [cytosol] + gly_met__L [extracellular space] -> H+ [cytosol] + Phosphate [cytosol] + ADP C10H12N5O10P2 [cytosol] + gly_met__L [cytosol]
   Genes: M_DIPEPabc11_1_Enzyme_c

903. R_M_DIPEPabc11_2
   ATP C10H12N5O13P3 [cytosol] + H2O [cytosol] + gly_met__L [extracellular space] -> H+ [cytosol] + Phosphate [cytosol] + ADP C10H12N5O10P2 [cytosol] + gly_met__L [cytosol]
   Genes: M_DIPEPabc11_2_Enzyme_c

904. R_M_DIPEPabc11_3
   ATP C10H12N5O13P3 [cytosol] + H2O [cytosol] + gly_met__L [extracellular space] -> H+ [cytosol] + Phosphate [cytosol] + ADP C10H12N5O10P2 [cytosol] + gly_met__L [cytosol]
   Genes: M_DIPEPabc11_3_Enzyme_c

905. R_M_DIPEPabc11_4
   ATP C10H12N5O13P3 [cytosol] + H2O [cytosol] + gly_met__L [extracellular space] -> H+ [cytosol] + Phosphate [cytosol] + ADP C10H12N5O10P2 [cytosol] + gly_met__L [cytosol]
   Genes: M_DIPEPabc11_4_Enzyme_c

906. R_M_DIPEPabc12_1
   ATP C10H12N5O13P3 [cytosol] + H2O [cytosol] + Met L ala L C8H16N2O3S [extracellular space] -> H+ [cytosol] + Phosphate [cytosol] + ADP C10H12N5O10P2 [cytosol] + Met L ala L C8H16N2O3S [cytosol]
   Genes: M_DIPEPabc12_1_Enzyme_c

907. R_M_DIPEPabc12_2
   ATP C10H12N5O13P3 [cytosol] + H2O [cytosol] + Met L ala L C8H16N2O3S [extracellular space] -> H+ [cytosol] + Phosphate [cytosol] + ADP C10H12N5O10P2 [cytosol] + Met L ala L C8H16N2O3S [cytosol]
   Genes: M_DIPEPabc12_2_Enzyme_c

908. R_M_DIPEPabc12_3
   ATP C10H12N5O13P3 [cytosol] + H2O [cytosol] + Met L ala L C8H16N2O3S [extracellular space] -> H+ [cytosol] + Phosphate [cytosol] + ADP C10H12N5O10P2 [cytosol] + Met L ala L C8H16N2O3S [cytosol]
   Genes: M_DIPEPabc12_3_Enzyme_c

909. R_M_DIPEPabc12_4
   ATP C10H12N5O13P3 [cytosol] + H2O [cytosol] + Met L ala L C8H16N2O3S [extracellular space] -> H+ [cytosol] + Phosphate [cytosol] + ADP C10H12N5O10P2 [cytosol] + Met L ala L C8H16N2O3S [cytosol]
   Genes: M_DIPEPabc12_4_Enzyme_c

910. R_M_DIPEPabc13_1
   ATP C10H12N5O13P3 [cytosol] + H2O [cytosol] + Gly asp L C6H9N2O5 [extracellular space] -> H+ [cytosol] + Phosphate [cytosol] + ADP C10H12N5O10P2 [cytosol] + Gly asp L C6H9N2O5 [cytosol]
   Genes: M_DIPEPabc13_1_Enzyme_c

911. R_M_DIPEPabc13_2
   ATP C10H12N5O13P3 [cytosol] + H2O [cytosol] + Gly asp L C6H9N2O5 [extracellular space] -> H+ [cytosol] + Phosphate [cytosol] + ADP C10H12N5O10P2 [cytosol] + Gly asp L C6H9N2O5 [cytosol]
   Genes: M_DIPEPabc13_2_Enzyme_c

912. R_M_DIPEPabc13_3
   ATP C10H12N5O13P3 [cytosol] + H2O [cytosol] + Gly asp L C6H9N2O5 [extracellular space] -> H+ [cytosol] + Phosphate [cytosol] + ADP C10H12N5O10P2 [cytosol] + Gly asp L C6H9N2O5 [cytosol]
   Genes: M_DIPEPabc13_3_Enzyme_c

913. R_M_DIPEPabc13_4
   ATP C10H12N5O13P3 [cytosol] + H2O [cytosol] + Gly asp L C6H9N2O5 [extracellular space] -> H+ [cytosol] + Phosphate [cytosol] + ADP C10H12N5O10P2 [cytosol] + Gly asp L C6H9N2O5 [cytosol]
   Genes: M_DIPEPabc13_4_Enzyme_c

914. R_M_DIPEPabc14_1
   ATP C10H12N5O13P3 [cytosol] + H2O [cytosol] + Gly pro L C7H12N2O3 [extracellular space] -> H+ [cytosol] + Phosphate [cytosol] + ADP C10H12N5O10P2 [cytosol] + Gly pro L C7H12N2O3 [cytosol]
   Genes: M_DIPEPabc14_1_Enzyme_c

915. R_M_DIPEPabc14_2
   ATP C10H12N5O13P3 [cytosol] + H2O [cytosol] + Gly pro L C7H12N2O3 [extracellular space] -> H+ [cytosol] + Phosphate [cytosol] + ADP C10H12N5O10P2 [cytosol] + Gly pro L C7H12N2O3 [cytosol]
   Genes: M_DIPEPabc14_2_Enzyme_c

916. R_M_DIPEPabc14_3
   ATP C10H12N5O13P3 [cytosol] + H2O [cytosol] + Gly pro L C7H12N2O3 [extracellular space] -> H+ [cytosol] + Phosphate [cytosol] + ADP C10H12N5O10P2 [cytosol] + Gly pro L C7H12N2O3 [cytosol]
   Genes: M_DIPEPabc14_3_Enzyme_c

917. R_M_DIPEPabc14_4
   ATP C10H12N5O13P3 [cytosol] + H2O [cytosol] + Gly pro L C7H12N2O3 [extracellular space] -> H+ [cytosol] + Phosphate [cytosol] + ADP C10H12N5O10P2 [cytosol] + Gly pro L C7H12N2O3 [cytosol]
   Genes: M_DIPEPabc14_4_Enzyme_c

918. R_M_DIPEPabc15_1
   ATP C10H12N5O13P3 [cytosol] + H2O [cytosol] + cgly [extracellular space] -> H+ [cytosol] + Phosphate [cytosol] + ADP C10H12N5O10P2 [cytosol] + cgly [cytosol]
   Genes: M_DIPEPabc15_1_Enzyme_c

919. R_M_DIPEPabc15_2
   ATP C10H12N5O13P3 [cytosol] + H2O [cytosol] + cgly [extracellular space] -> H+ [cytosol] + Phosphate [cytosol] + ADP C10H12N5O10P2 [cytosol] + cgly [cytosol]
   Genes: M_DIPEPabc15_2_Enzyme_c

920. R_M_DIPEPabc15_3
   ATP C10H12N5O13P3 [cytosol] + H2O [cytosol] + cgly [extracellular space] -> H+ [cytosol] + Phosphate [cytosol] + ADP C10H12N5O10P2 [cytosol] + cgly [cytosol]
   Genes: M_DIPEPabc15_3_Enzyme_c

921. R_M_DIPEPabc15_4
   ATP C10H12N5O13P3 [cytosol] + H2O [cytosol] + cgly [extracellular space] -> H+ [cytosol] + Phosphate [cytosol] + ADP C10H12N5O10P2 [cytosol] + cgly [cytosol]
   Genes: M_DIPEPabc15_4_Enzyme_c

922. R_M_DIPEPabc1_1
   ATP C10H12N5O13P3 [cytosol] + H2O [cytosol] + Ala L asp L C7H11N2O5 [extracellular space] -> H+ [cytosol] + Phosphate [cytosol] + ADP C10H12N5O10P2 [cytosol] + Ala L asp L C7H11N2O5 [cytosol]
   Genes: M_DIPEPabc1_1_Enzyme_c

923. R_M_DIPEPabc1_2
   ATP C10H12N5O13P3 [cytosol] + H2O [cytosol] + Ala L asp L C7H11N2O5 [extracellular space] -> H+ [cytosol] + Phosphate [cytosol] + ADP C10H12N5O10P2 [cytosol] + Ala L asp L C7H11N2O5 [cytosol]
   Genes: M_DIPEPabc1_2_Enzyme_c

924. R_M_DIPEPabc1_3
   ATP C10H12N5O13P3 [cytosol] + H2O [cytosol] + Ala L asp L C7H11N2O5 [extracellular space] -> H+ [cytosol] + Phosphate [cytosol] + ADP C10H12N5O10P2 [cytosol] + Ala L asp L C7H11N2O5 [cytosol]
   Genes: M_DIPEPabc1_3_Enzyme_c

925. R_M_DIPEPabc1_4
   ATP C10H12N5O13P3 [cytosol] + H2O [cytosol] + Ala L asp L C7H11N2O5 [extracellular space] -> H+ [cytosol] + Phosphate [cytosol] + ADP C10H12N5O10P2 [cytosol] + Ala L asp L C7H11N2O5 [cytosol]
   Genes: M_DIPEPabc1_4_Enzyme_c

926. R_M_DIPEPabc2_1
   ATP C10H12N5O13P3 [cytosol] + H2O [cytosol] + ala_L_gln__L [extracellular space] -> H+ [cytosol] + Phosphate [cytosol] + ADP C10H12N5O10P2 [cytosol] + ala_L_gln__L [cytosol]
   Genes: M_DIPEPabc2_1_Enzyme_c

927. R_M_DIPEPabc2_2
   ATP C10H12N5O13P3 [cytosol] + H2O [cytosol] + ala_L_gln__L [extracellular space] -> H+ [cytosol] + Phosphate [cytosol] + ADP C10H12N5O10P2 [cytosol] + ala_L_gln__L [cytosol]
   Genes: M_DIPEPabc2_2_Enzyme_c

928. R_M_DIPEPabc2_3
   ATP C10H12N5O13P3 [cytosol] + H2O [cytosol] + ala_L_gln__L [extracellular space] -> H+ [cytosol] + Phosphate [cytosol] + ADP C10H12N5O10P2 [cytosol] + ala_L_gln__L [cytosol]
   Genes: M_DIPEPabc2_3_Enzyme_c

929. R_M_DIPEPabc2_4
   ATP C10H12N5O13P3 [cytosol] + H2O [cytosol] + ala_L_gln__L [extracellular space] -> H+ [cytosol] + Phosphate [cytosol] + ADP C10H12N5O10P2 [cytosol] + ala_L_gln__L [cytosol]
   Genes: M_DIPEPabc2_4_Enzyme_c

930. R_M_DIPEPabc3_1
   ATP C10H12N5O13P3 [cytosol] + H2O [cytosol] + Ala L glu L C8H13N2O5 [extracellular space] -> H+ [cytosol] + Phosphate [cytosol] + ADP C10H12N5O10P2 [cytosol] + Ala L glu L C8H13N2O5 [cytosol]
   Genes: M_DIPEPabc3_1_Enzyme_c

931. R_M_DIPEPabc3_2
   ATP C10H12N5O13P3 [cytosol] + H2O [cytosol] + Ala L glu L C8H13N2O5 [extracellular space] -> H+ [cytosol] + Phosphate [cytosol] + ADP C10H12N5O10P2 [cytosol] + Ala L glu L C8H13N2O5 [cytosol]
   Genes: M_DIPEPabc3_2_Enzyme_c

932. R_M_DIPEPabc3_3
   ATP C10H12N5O13P3 [cytosol] + H2O [cytosol] + Ala L glu L C8H13N2O5 [extracellular space] -> H+ [cytosol] + Phosphate [cytosol] + ADP C10H12N5O10P2 [cytosol] + Ala L glu L C8H13N2O5 [cytosol]
   Genes: M_DIPEPabc3_3_Enzyme_c

933. R_M_DIPEPabc3_4
   ATP C10H12N5O13P3 [cytosol] + H2O [cytosol] + Ala L glu L C8H13N2O5 [extracellular space] -> H+ [cytosol] + Phosphate [cytosol] + ADP C10H12N5O10P2 [cytosol] + Ala L glu L C8H13N2O5 [cytosol]
   Genes: M_DIPEPabc3_4_Enzyme_c

934. R_M_DIPEPabc4_1
   ATP C10H12N5O13P3 [cytosol] + H2O [cytosol] + L_alagly [extracellular space] -> H+ [cytosol] + Phosphate [cytosol] + ADP C10H12N5O10P2 [cytosol] + L_alagly [cytosol]
   Genes: M_DIPEPabc4_1_Enzyme_c

935. R_M_DIPEPabc4_2
   ATP C10H12N5O13P3 [cytosol] + H2O [cytosol] + L_alagly [extracellular space] -> H+ [cytosol] + Phosphate [cytosol] + ADP C10H12N5O10P2 [cytosol] + L_alagly [cytosol]
   Genes: M_DIPEPabc4_2_Enzyme_c

936. R_M_DIPEPabc4_3
   ATP C10H12N5O13P3 [cytosol] + H2O [cytosol] + L_alagly [extracellular space] -> H+ [cytosol] + Phosphate [cytosol] + ADP C10H12N5O10P2 [cytosol] + L_alagly [cytosol]
   Genes: M_DIPEPabc4_3_Enzyme_c

937. R_M_DIPEPabc4_4
   ATP C10H12N5O13P3 [cytosol] + H2O [cytosol] + L_alagly [extracellular space] -> H+ [cytosol] + Phosphate [cytosol] + ADP C10H12N5O10P2 [cytosol] + L_alagly [cytosol]
   Genes: M_DIPEPabc4_4_Enzyme_c

938. R_M_DIPEPabc5_1
   ATP C10H12N5O13P3 [cytosol] + H2O [cytosol] + ala_L_his__L [extracellular space] -> H+ [cytosol] + Phosphate [cytosol] + ADP C10H12N5O10P2 [cytosol] + ala_L_his__L [cytosol]
   Genes: M_DIPEPabc5_1_Enzyme_c

939. R_M_DIPEPabc5_2
   ATP C10H12N5O13P3 [cytosol] + H2O [cytosol] + ala_L_his__L [extracellular space] -> H+ [cytosol] + Phosphate [cytosol] + ADP C10H12N5O10P2 [cytosol] + ala_L_his__L [cytosol]
   Genes: M_DIPEPabc5_2_Enzyme_c

940. R_M_DIPEPabc5_3
   ATP C10H12N5O13P3 [cytosol] + H2O [cytosol] + ala_L_his__L [extracellular space] -> H+ [cytosol] + Phosphate [cytosol] + ADP C10H12N5O10P2 [cytosol] + ala_L_his__L [cytosol]
   Genes: M_DIPEPabc5_3_Enzyme_c

941. R_M_DIPEPabc5_4
   ATP C10H12N5O13P3 [cytosol] + H2O [cytosol] + ala_L_his__L [extracellular space] -> H+ [cytosol] + Phosphate [cytosol] + ADP C10H12N5O10P2 [cytosol] + ala_L_his__L [cytosol]
   Genes: M_DIPEPabc5_4_Enzyme_c

942. R_M_DIPEPabc6_1
   ATP C10H12N5O13P3 [cytosol] + H2O [cytosol] + ala_L_leu__L [extracellular space] -> H+ [cytosol] + Phosphate [cytosol] + ADP C10H12N5O10P2 [cytosol] + ala_L_leu__L [cytosol]
   Genes: M_DIPEPabc6_1_Enzyme_c

Subsystem: Metabolism